biosynthesis of Lewis epitopes (H. pylori) in Ectocarpus
Subsystem of phaeogem Ectocarpus sp2 MALE, a genome-scale metabolic model of Ectocarpus. It holds 3 reactions and 3 genes.

1. (Lea)-dependent (alpha-3/4)-fucosyltransferase (2.4.1.65-RXN)
   GDP-β-L-fucose + a type 1 histo-blood group antigen precursor disaccharide -> a Lewis a epitope + GDP + H+  (cytosol)
   Genes: Ecto_sp2_M_contig586_12585_1

2. RXN-18264
   GDP-β-L-fucose + a Lewis a epitope -> a Lewis b epitope + GDP + H+  (cytosol)
   Genes: (Ecto_sp2_M_contig162_3942_1) or (Ecto_sp2_M_contig12536_1857_1)

3. RXN-18234
   GDP-β-L-fucose + a type 1 histo-blood group antigen precursor disaccharide -> an H type 1 histo-blood group antigen + GDP + H+  (cytosol)
   Genes: (Ecto_sp2_M_contig12536_1857_1) or (Ecto_sp2_M_contig162_3942_1)

Genes: Ecto_sp2_M_contig586_12585_1, Ecto_sp2_M_contig12536_1857_1, Ecto_sp2_M_contig162_3942_1